# Metabolic pathways - Bacillus subtilis subsp. subtilis 168 (part 6 of 8)
KEGG pathway bsu01100
Organism: Bacillus subtilis subsp. subtilis 168 (Prokaryotes > Bacteria > Bacilli > Bacillus)

[Further reactions]
* L-erythro-4-Hydroxyglutamate <=> L-4-Hydroxyglutamate semialdehyde. L-erythro-4-Hydroxyglutamate + NADH + H+ <=> L-4-Hydroxyglutamate semialdehyde + NAD+ + H2O (R05051, EC 1.2.1.88). Catalysed by 1-pyrroline-5-carboxylate dehydrogenase: ycgN, rocA.
* (4R)-4-Hydroxy-2-oxoglutarate <=> L-erythro-4-Hydroxyglutamate. D-Aspartate + (4R)-4-Hydroxy-2-oxoglutarate <=> Oxaloacetate + L-erythro-4-Hydroxyglutamate (R05053, EC 2.6.1.21). Catalysed by D-alanine transaminase: dat (BSU09670).
* Glyoxylate <=> Glycolate. Glycolate + Acceptor <=> Glyoxylate + Reduced acceptor (R00476, EC 1.1.99.14). Catalysed by glycolate dehydrogenase FAD-linked subunit: glcD; glycolate dehydrogenase iron-sulfur subunit: glcF.
* Pyridoxine <=> Pyridoxine phosphate. ATP + Pyridoxine <=> ADP + Pyridoxine phosphate (R01909, EC 2.7.1.35). Catalysed by pyridoxine kinase: thiD (BSU38020).
* Glycine <=> L-2-Amino-3-oxobutanoic acid. Acetyl-CoA + Glycine <=> CoA + L-2-Amino-3-oxobutanoic acid (R00371, EC 2.3.1.29). Catalysed by glycine C-acetyltransferase: kbl (BSU17000).
* L-Threonine <=> L-2-Amino-3-oxobutanoic acid. L-Threonine + NAD+ <=> L-2-Amino-3-oxobutanoic acid + NADH + H+ (R01465, EC 1.1.1.103). Catalysed by threonine 3-dehydrogenase: tdh (BSU16990).
* Acetate <=> Acetyl adenylate. ATP + Acetate <=> Diphosphate + Acetyl adenylate (R00316, EC 6.2.1.1). Catalysed by acetyl-CoA synthetase: ytcI, acsA.
* Acetyl adenylate <=> Acetyl-CoA. Acetyl adenylate + CoA <=> AMP + Acetyl-CoA (R00236, EC 6.2.1.1). Catalysed by acetyl-CoA synthetase: ytcI, acsA.
* Acetaldehyde <=> Acetate. Acetaldehyde + NAD+ + H2O <=> Acetate + NADH + H+ (R00710, EC 1.2.1.3). Catalysed by aldehyde dehydrogenase (NAD+): dhaS, ywdH, aldY, aldX.
* Pyruvate <=> Acetyl phosphate. Pyruvate + Orthophosphate + Oxygen <=> Acetyl phosphate + Hydrogen peroxide + CO2 (R00207, EC 1.2.3.3). Catalysed by pyruvate oxidase: ydaP (BSU04340).
* Acetyl phosphate <=> Acetate. Acetyl phosphate + H2O <=> Acetate + Orthophosphate (R00317, EC 3.6.1.7). Catalysed by acylphosphatase: yflL (BSU07640).
* Pyruvate <=> Acetyl-CoA. Pyruvate + CoA + NAD+ <=> Acetyl-CoA + CO2 + NADH + H+ (R00209, EC 1.2.1.104). Catalysed by pyruvate dehydrogenase E1 component subunit alpha: pdhA (BSU14580); pyruvate dehydrogenase E1 component subunit beta: pdhB (BSU14590); dihydrolipoyl dehydrogenase: acoL, pdhD, lpdV; pyruvate dehydrogenase E2 component (dihydrolipoyllysine-residue acetyltransferase): acoC (BSU08080), pdhC (BSU14600).
* Pyruvate <=> (S)-Lactate. (S)-Lactate + NAD+ <=> Pyruvate + NADH + H+ (R00703, EC 1.1.1.27). Catalysed by L-lactate dehydrogenase: ldh (BSU03050).
* Pyruvate <=> L-Cysteine. L-Cysteine + H2O <=> Hydrogen sulfide + Pyruvate + Ammonia (R00782, EC 4.4.1.1, 4.4.1.13). Catalysed by cysteine-S-conjugate beta-lyase: yjcJ; cysteine-S-conjugate beta-lyase: patB; cystathionine gamma-lyase / homocysteine desulfhydrase: yrhB.
* L-Cystine <=> Thiocysteine. L-Cystine + H2O <=> Pyruvate + Ammonia + Thiocysteine (R02408, EC 4.4.1.1, 4.4.1.13). Catalysed by cysteine-S-conjugate beta-lyase: yjcJ; cysteine-S-conjugate beta-lyase: patB; cystathionine gamma-lyase / homocysteine desulfhydrase: yrhB.
* L-Cysteate <=> 3-Sulfopyruvate. L-Cysteate + 2-Oxoglutarate <=> 3-Sulfopyruvate + L-Glutamate (R02433, EC 2.6.1.1). Catalysed by aspartate aminotransferase: aspB; aspartate aminotransferase: yhdR.
* Pyruvate <=> D-Alanine. D-Alanine + 2-Oxoglutarate <=> Pyruvate + D-Glutamate (R01148, EC 2.6.1.21). Catalysed by D-alanine transaminase: dat.
* D-Alanine <=> D-Alanyl-D-alanine. ATP + 2 D-Alanine <=> ADP + Orthophosphate + D-Alanyl-D-alanine (R01150, EC 6.3.2.4). Catalysed by D-alanine-D-alanine ligase: ddl (BSU04560).
* D-Alanine <=> O-D-Alanyl-poly(ribitol phosphate). ATP + D-Alanine + Poly(ribitol phosphate) <=> AMP + Diphosphate + O-D-Alanyl-poly(ribitol phosphate) (R02718, EC 6.1.1.13). Catalysed by D-alanine--poly(phosphoribitol) ligase subunit 1: dltA (BSU38500); D-alanine--poly(phosphoribitol) ligase subunit 2: dltC (BSU38520).
* Pyruvate <=> D-Alanine. D-Amino acid + Pyruvate <=> 2-Oxo acid + D-Alanine (R01344, EC 2.6.1.21). Catalysed by D-alanine transaminase: dat.
* L-Cysteine <=> D-Cysteine (R00903, EC 5.1.1.10). Catalysed by amino-acid racemase: racX.
* 3-Sulfinylpyruvate <=> 3-Sulfino-L-alanine. 3-Sulfino-L-alanine + 2-Oxoglutarate <=> 3-Sulfinylpyruvate + L-Glutamate (R02619, EC 2.6.1.1). Catalysed by aspartate aminotransferase: aspB; aspartate aminotransferase: yhdR.
* 3-Sulfino-L-alanine <=> L-Cysteine. L-Cysteine + Oxygen <=> 3-Sulfino-L-alanine (R00893, EC 1.13.11.20). Catalysed by cysteine dioxygenase: cdoA (BSU31140).
* L-Cysteine + [Enzyme]-cysteine <=> [Enzyme]-S-sulfanylcysteine. [Enzyme]-cysteine + L-Cysteine <=> [Enzyme]-S-sulfanylcysteine + L-Alanine (R07460, EC 2.8.1.7). Catalysed by cysteine desulfurase: iscS (BSU27510), nifS (BSU27880), iscS (BSU29590).
* Taurine <=> Sulfoacetaldehyde. Taurine + Pyruvate <=> Sulfoacetaldehyde + L-Alanine (R05652, EC 2.6.1.77). Catalysed by taurine-pyruvate aminotransferase: yhxA (BSU09260).
* Mercaptopyruvate <=> L-Cysteine. L-Cysteine + 2-Oxoglutarate <=> Mercaptopyruvate + Glutamate (R00896, EC 2.6.1.1). Catalysed by aspartate aminotransferase: aspB; aspartate aminotransferase: yhdR.
* Phosphoenolpyruvate <=> Pyruvate. Nucleoside triphosphate + Pyruvate <=> NDP + Phosphoenolpyruvate (R02320, EC 2.7.1.40). Catalysed by pyruvate kinase: pyk.
* Oxaloacetate <=> L-Aspartate. L-Aspartate + H2O + Oxygen <=> Oxaloacetate + Ammonia + Hydrogen peroxide (R00357, EC 1.4.3.16, 1.4.3.2). Catalysed by L-aspartate oxidase: nadB; L-amino-acid oxidase: yobN.
* 2-Oxoglutarate <=> Succinyl-CoA. 2-Oxoglutarate + CoA + NAD+ <=> Succinyl-CoA + CO2 + NADH + H+ (R08549, EC 1.2.1.105). Catalysed by 2-oxoglutarate dehydrogenase E1 component: sucA; dihydrolipoyl dehydrogenase: acoL, pdhD, lpdV; 2-oxoglutarate dehydrogenase E2 component (dihydrolipoamide succinyltransferase): odhB.
* D-Glutamate <=> D-Glutamine. D-Glutamine + H2O <=> D-Glutamate + Ammonia (R01579, EC 3.5.1.2). Catalysed by glutaminase: ybgJ, ylaM; phosphoribosylformylglycinamidine synthase subunit PurQ / glutaminase: purQ.
* L-Glutamine <=> D-Glutamine (R00579, EC 5.1.1.10). Catalysed by amino-acid racemase: racX.
* 2-Hydroxy-6-oxoocta-2,4,7-trienoate <=> 3-Vinylcatechol. 3-Vinylcatechol + Oxygen <=> 2-Hydroxy-6-oxoocta-2,4,7-trienoate (R05404, EC 1.13.11.2). Catalysed by catechol 2,3-dioxygenase: catE.
* 2-Methylpropanoyl-CoA <=> 2-Methylprop-2-enoyl-CoA. 2-Methylpropanoyl-CoA + Acceptor <=> 2-Methylprop-2-enoyl-CoA + Reduced acceptor (R02661, EC 1.3.8.1). Catalysed by butyryl-CoA dehydrogenase: acdA.
* (S)-Methylmalonate semialdehyde <=> Propanoyl-CoA. (S)-Methylmalonate semialdehyde + CoA + NAD+ <=> Propanoyl-CoA + CO2 + NADH + H+ (R00935, EC 1.2.1.27). Catalysed by malonate-semialdehyde dehydrogenase (acetylating) / methylmalonate-semialdehyde dehydrogenase: mmsA.
* (S)-Methylmalonate semialdehyde <=> Methylmalonate. (S)-Methylmalonate semialdehyde + NAD+ + H2O <=> Methylmalonate + NADH + H+ (R03869, EC 1.2.1.3). Catalysed by aldehyde dehydrogenase (NAD+): dhaS, ywdH, aldY, aldX.
* (S)-Methylmalonate semialdehyde <=> L-3-Aminoisobutanoate. L-3-Aminoisobutanoate + 2-Oxoglutarate <=> (S)-Methylmalonate semialdehyde + L-Glutamate (R04188, EC 2.6.1.22). Catalysed by 4-aminobutyrate aminotransferase / (S)-3-amino-2-methylpropionate transaminase / 5-aminovalerate transaminase: gabT.
* 2-Methylpropanoyl-CoA <=> [Dihydrolipoyllysine-residue (2-methylpropanoyl)transferase] S-(2-methylpropanoyl)dihydrolipoyllysine. 2-Methylpropanoyl-CoA + Enzyme N6-(dihydrolipoyl)lysine <=> CoA + [Dihydrolipoyllysine-residue (2-methylpropanoyl)transferase] S-(2-methylpropanoyl)dihydrolipoyllysine (R02662, EC 2.3.1.168). Catalysed by 2-oxoisovalerate dehydrogenase E2 component (dihydrolipoyl transacylase): bkdB.
* D-Phenylalanine <=> Phenylpyruvate. D-Phenylalanine + 2-Oxoglutarate <=> Phenylpyruvate + D-Glutamate (R01582, EC 2.6.1.21). Catalysed by D-alanine transaminase: dat.
* L-Phenylalanine <=> Phenylpyruvate. L-Phenylalanine + H2O + Oxygen <=> Phenylpyruvate + Ammonia + Hydrogen peroxide (R00689, EC 1.4.3.2). Catalysed by L-amino-acid oxidase: yobN.
* 4-Hydroxyphenylacetate <=> 3,4-Dihydroxyphenylacetate. 4-Hydroxyphenylacetate + Oxygen + NADH + H+ <=> 3,4-Dihydroxyphenylacetate + NAD+ + H2O (R02698, EC 1.14.14.9). Catalysed by 4-hydroxyphenylacetate 3-monooxygenase: yoaI (BSU18620).
* 4-Hydroxy-3-methoxy-benzaldehyde <=> Vanillate. 4-Hydroxy-3-methoxy-benzaldehyde + NAD+ + H2O <=> Vanillate + NADH + H+ (R05699, EC 1.2.1.67). Catalysed by vanillin dehydrogenase: yfmT (BSU07350).
* Itaconate <=> Itaconyl-CoA. ATP + Itaconate + CoA <=> ADP + Orthophosphate + Itaconyl-CoA (R02404, EC 6.2.1.5). Catalysed by succinyl-CoA synthetase alpha subunit: sucD; succinyl-CoA synthetase beta subunit: sucC.
* Glycerone phosphate <=> Methylglyoxal. Glycerone phosphate <=> Methylglyoxal + Orthophosphate (R01016, EC 4.2.3.3). Catalysed by methylglyoxal synthase: mgsA (BSU22480).
* Glycerone phosphate <=> 2-Deoxy-5-keto-D-gluconic acid 6-phosphate. 2-Deoxy-5-keto-D-gluconic acid 6-phosphate <=> 3-Oxopropanoate + Glycerone phosphate (R05378, EC 4.1.2.29). Catalysed by 6-phospho-5-dehydro-2-deoxy-D-gluconate aldolase: iolJ (BSU39670).
* 2-Deoxy-5-keto-D-gluconic acid 6-phosphate <=> 2-Deoxy-5-keto-D-gluconic acid. 2-Deoxy-5-keto-D-gluconic acid + ATP <=> 2-Deoxy-5-keto-D-gluconic acid 6-phosphate + ADP (R05661, EC 2.7.1.92). Catalysed by 5-dehydro-2-deoxygluconokinase: iolC (BSU39740).
* D-Ribulose 5-phosphate <=> D-Ribulose. ATP + D-Ribulose <=> ADP + D-Ribulose 5-phosphate (R01526, EC 2.7.1.16). Catalysed by L-ribulokinase: araB (BSU28790).
* GTP <=> Guanosine 3'-diphosphate 5'-triphosphate. ATP + GTP <=> AMP + Guanosine 3'-diphosphate 5'-triphosphate (R00429, EC 2.7.6.5). Catalysed by GTP diphosphokinase / guanosine-3',5'-bis(diphosphate) 3'-diphosphatase: relA (BSU27600); GTP pyrophosphokinase: yjbM (BSU11600), ywaC (BSU38480).
* Guanosine 3',5'-bis(diphosphate) <=> GDP. Guanosine 3',5'-bis(diphosphate) + H2O <=> GDP + Diphosphate (R00336, EC 3.1.7.2). Catalysed by GTP diphosphokinase / guanosine-3',5'-bis(diphosphate) 3'-diphosphatase: relA.
* GDP <=> GTP. GTP + Pyruvate <=> GDP + Phosphoenolpyruvate (R00430, EC 2.7.1.40). Catalysed by pyruvate kinase: pyk.
* Guanine <=> GMP. GMP + Diphosphate <=> Guanine + 5-Phospho-alpha-D-ribose 1-diphosphate (R01229, EC 2.4.2.22, 2.4.2.8). Catalysed by hypoxanthine phosphoribosyltransferase: hprT (BSU00680); xanthine phosphoribosyltransferase: xpt (BSU22070).
* Xanthine <=> Xanthosine 5'-phosphate. Xanthosine 5'-phosphate + Diphosphate <=> Xanthine + 5-Phospho-alpha-D-ribose 1-diphosphate (R02142, EC 2.4.2.22, 2.4.2.8). Catalysed by hypoxanthine phosphoribosyltransferase: hprT; xanthine phosphoribosyltransferase: xpt.
* Xanthosine 5'-phosphate <=> Xanthosine. Xanthosine 5'-phosphate + H2O <=> Xanthosine + Orthophosphate (R02719, EC 3.1.3.5). Catalysed by 2',3'-cyclic-nucleotide 2'-phosphodiesterase / 3'-nucleotidase / 5'-nucleotidase: yfkN.
* Xanthosine <=> Xanthine. Xanthosine + Orthophosphate <=> Xanthine + alpha-D-Ribose 1-phosphate (R02297, EC 2.4.2.1). Catalysed by purine-nucleoside phosphorylase: pupG; purine-nucleoside phosphorylase: deoD.
* dGTP <=> dGMP. dGTP + H2O <=> dGMP + Diphosphate (R01855, EC 3.6.1.-). Catalysed by XTP/dITP diphosphohydrolase: ysnA (BSU28360).
* Deoxyguanosine <=> dGMP. ATP + Deoxyguanosine <=> ADP + dGMP (R01967, EC 2.7.1.113). Catalysed by deoxyguanosine kinase: dgk (BSU00150).
* Deoxyguanosine <=> dGMP. dGMP + H2O <=> Deoxyguanosine + Orthophosphate (R01968, EC 3.1.3.5). Catalysed by 2',3'-cyclic-nucleotide 2'-phosphodiesterase / 3'-nucleotidase / 5'-nucleotidase: yfkN.
* Deoxyguanosine <=> Guanine. Deoxyguanosine + Orthophosphate <=> Guanine + 2-Deoxy-D-ribose 1-phosphate (R01969, EC 2.4.2.1). Catalysed by purine-nucleoside phosphorylase: pupG; purine-nucleoside phosphorylase: deoD.
* Dihydrofolate <=> Folate. Dihydrofolate + NAD+ <=> Folate + NADH + H+ (R02235, EC 1.5.1.3). Catalysed by dihydrofolate reductase: dfrA.
* Folate <=> Tetrahydrofolate. Tetrahydrofolate + 2 NAD+ <=> Folate + 2 NADH + 2 H+ (R00937, EC 1.5.1.3). Catalysed by dihydrofolate reductase: dfrA.
* Tetrahydrofolate <=> 10-Formyltetrahydrofolate. 10-Formyltetrahydrofolate + H2O <=> Formate + Tetrahydrofolate (R00944, EC 3.5.1.10). Catalysed by formyltetrahydrofolate deformylase: purU (BSU13110).
* Folinic acid <=> 5,10-Methenyltetrahydrofolate. ATP + Folinic acid + H+ <=> ADP + Orthophosphate + 5,10-Methenyltetrahydrofolate (R02301, EC 6.3.3.2). Catalysed by 5-formyltetrahydrofolate cyclo-ligase: yqgN (BSU24890).
* Tetrahydrofolate <=> 10-Formyltetrahydrofolate. L-Methionyl-tRNA + 10-Formyltetrahydrofolate <=> Tetrahydrofolate + N-Formylmethionyl-tRNA (R03940, EC 2.1.2.9). Catalysed by methionyl-tRNA formyltransferase: fmt (BSU15730).
* Tetrahydrofolate <=> 5,10-Methenyltetrahydrofolate. 5'-Phosphoribosylglycinamide + 5,10-Methenyltetrahydrofolate + H2O <=> 5'-Phosphoribosyl-N-formylglycinamide + Tetrahydrofolate (R04326, EC 2.1.2.2). Catalysed by phosphoribosylglycinamide formyltransferase 1: purN.
* Folate <=> Tetrahydrofolate. Tetrahydrofolate + 2 NADP+ <=> Folate + 2 NADPH + 2 H+ (R00940, EC 1.5.1.3). Catalysed by dihydrofolate reductase: dfrA.
* Dihydrofolate <=> Folate. Dihydrofolate + NADP+ <=> Folate + NADPH + H+ (R02236, EC 1.5.1.3). Catalysed by dihydrofolate reductase: dfrA.
* L-Methionine <=> 4-Methylthio-2-oxobutanoic acid. L-Methionine + H2O + Oxygen <=> 4-Methylthio-2-oxobutanoic acid + Ammonia + Hydrogen peroxide (R00648, EC 1.4.3.2). Catalysed by L-amino-acid oxidase: yobN.
* P1,P4-Bis(5'-adenosyl)tetraphosphate <=> ADP. P1,P4-Bis(5'-adenosyl)tetraphosphate + H2O <=> 2 ADP (R00125, EC 3.6.1.41). Catalysed by bis(5'-nucleosyl)-tetraphosphatase (symmetrical): yqeK (BSU25630).
* Adenosine <=> Adenine. Adenosine + Orthophosphate <=> Adenine + alpha-D-Ribose 1-phosphate (R01561, EC 2.4.2.1). Catalysed by purine-nucleoside phosphorylase: pupG; purine-nucleoside phosphorylase: deoD; purine-nucleoside/S-methyl-5'-thioadenosine phosphorylase / adenosine deaminase: ylmD.
* AMP <=> Adenine. AMP + Diphosphate <=> Adenine + 5-Phospho-alpha-D-ribose 1-diphosphate (R00190, EC 2.4.2.7). Catalysed by adenine phosphoribosyltransferase: apt (BSU27610).
* dATP <=> dADP. dATP + Pyruvate <=> dADP + Phosphoenolpyruvate (R01138, EC 2.7.1.40). Catalysed by pyruvate kinase: pyk.
* dADP <=> dAMP. ATP + dAMP <=> ADP + dADP (R01547, EC 2.7.4.3). Catalysed by adenylate kinase: adk.
* dAMP <=> Deoxyadenosine. dAMP + H2O <=> Deoxyadenosine + Orthophosphate (R02088, EC 3.1.3.5). Catalysed by 2',3'-cyclic-nucleotide 2'-phosphodiesterase / 3'-nucleotidase / 5'-nucleotidase: yfkN.
* Deoxyadenosine <=> Adenine. Deoxyadenosine + Orthophosphate <=> Adenine + 2-Deoxy-D-ribose 1-phosphate (R02557, EC 2.4.2.1). Catalysed by purine-nucleoside phosphorylase: pupG; purine-nucleoside phosphorylase: deoD.
* dAMP <=> Deoxyadenosine. ATP + Deoxyadenosine <=> ADP + dAMP (R02089, EC 2.7.1.76). Catalysed by deoxyadenosine/deoxycytidine kinase: dck (BSU00140).
* Methanesulfonic acid <=> Sulfite. Methanesulfonic acid + Reduced FMN + Oxygen <=> FMN + Sulfite + H2O + Formaldehyde (R10206, EC 1.14.14.34, 1.14.14.5). Catalysed by alkanesulfonate monooxygenase: ssuD (BSU08860).
* L-Methionine <=> L-Methionine S-oxide. L-Methionine + Thioredoxin disulfide + H2O <=> L-Methionine S-oxide + Thioredoxin (R02025, EC 1.8.4.14). Catalysed by L-methionine (R)-S-oxide reductase: ytsP (BSU29640).
* Cob(I)yrinate a,c diamide <=> Adenosyl cobyrinate a,c diamide. Cob(I)yrinate a,c diamide + ATP <=> Adenosyl cobyrinate a,c diamide + Triphosphate (R05220, EC 2.5.1.17). Catalysed by cob(I)alamin adenosyltransferase: yvqK.
* 1-(5'-Phosphoribosyl)-5-amino-4-imidazolecarboxamide <=> 5-Amino-4-imidazolecarboxyamide. 1-(5'-Phosphoribosyl)-5-amino-4-imidazolecarboxamide + Diphosphate <=> 5-Amino-4-imidazolecarboxyamide + 5-Phospho-alpha-D-ribose 1-diphosphate (R04378, EC 2.4.2.7). Catalysed by adenine phosphoribosyltransferase: apt.
* Hypoxanthine <=> Adenine. Adenine + H2O <=> Hypoxanthine + Ammonia (R01244, EC 3.5.4.2). Catalysed by adenine deaminase: yerA (BSU06560), adeC (BSU14520).
* Hypoxanthine <=> Deoxyinosine. Deoxyinosine + Orthophosphate <=> Hypoxanthine + 2-Deoxy-D-ribose 1-phosphate (R02748, EC 2.4.2.1). Catalysed by purine-nucleoside phosphorylase: pupG; purine-nucleoside phosphorylase: deoD.
* IMP <=> Hypoxanthine. IMP + Diphosphate <=> Hypoxanthine + 5-Phospho-alpha-D-ribose 1-diphosphate (R01132, EC 2.4.2.8). Catalysed by hypoxanthine phosphoribosyltransferase: hprT.
* IMP <=> GMP. IMP + Ammonia + NADP+ <=> GMP + NADPH + H+ (R01134, EC 1.7.1.7). Catalysed by GMP reductase: guaC (BSU32130).
* Dimethylallyl diphosphate <=> tRNA containing 6-isopentenyladenosine. Dimethylallyl diphosphate + tRNA adenine <=> Diphosphate + tRNA containing 6-isopentenyladenosine (R01122, EC 2.5.1.75). Catalysed by tRNA dimethylallyltransferase: miaA (BSU17330).
* 3-Methyl-2-oxobutanoic acid <=> L-Valine. L-Valine + H2O + NAD+ <=> 3-Methyl-2-oxobutanoic acid + Ammonia + NADH + H+ (R01434, EC 1.4.1.9). Catalysed by leucine dehydrogenase: bcd (BSU24080).
* 3-Methyl-2-oxobutanoic acid <=> [Dihydrolipoyllysine-residue (2-methylpropanoyl)transferase] S-(2-methylpropanoyl)dihydrolipoyllysine. 3-Methyl-2-oxobutanoic acid + Enzyme N6-(lipoyl)lysine <=> [Dihydrolipoyllysine-residue (2-methylpropanoyl)transferase] S-(2-methylpropanoyl)dihydrolipoyllysine + CO2 (R01701, EC 1.2.4.4). Catalysed by 2-oxoisovalerate dehydrogenase E1 component subunit alpha: bkdAA; 2-oxoisovalerate dehydrogenase E1 component subunit beta: bkdAB.
* 2-Oxobutanoate <=> 2-(alpha-Hydroxypropyl)thiamine diphosphate. 2-Oxobutanoate + Thiamin diphosphate <=> 2-(alpha-Hydroxypropyl)thiamine diphosphate + CO2 (R10996, EC 1.2.4.4). Catalysed by 2-oxoisovalerate dehydrogenase E1 component subunit alpha: bkdAA; 2-oxoisovalerate dehydrogenase E1 component subunit beta: bkdAB.
* 2-(alpha-Hydroxypropyl)thiamine diphosphate <=> Enzyme N6-(S-propyldihydrolipoyl)lysine. 2-(alpha-Hydroxypropyl)thiamine diphosphate + Enzyme N6-(lipoyl)lysine <=> Enzyme N6-(S-propyldihydrolipoyl)lysine + Thiamin diphosphate (R10997, EC 1.2.4.4). Catalysed by 2-oxoisovalerate dehydrogenase E1 component subunit alpha: bkdAA; 2-oxoisovalerate dehydrogenase E1 component subunit beta: bkdAB.
* (S)-3-Methyl-2-oxopentanoic acid <=> L-Isoleucine. L-Isoleucine + NAD+ + H2O <=> (S)-3-Methyl-2-oxopentanoic acid + Ammonia + NADH + H+ (R02196, EC 1.4.1.9). Catalysed by leucine dehydrogenase: bcd.
* (S)-3-Methyl-2-oxopentanoic acid <=> [Dihydrolipoyllysine-residue (2-methylpropanoyl)transferase] S-(2-methylbutanoyl)dihydrolipoyllysine. (S)-3-Methyl-2-oxopentanoic acid + Enzyme N6-(lipoyl)lysine <=> [Dihydrolipoyllysine-residue (2-methylpropanoyl)transferase] S-(2-methylbutanoyl)dihydrolipoyllysine + CO2 (R04225, EC 1.2.4.4). Catalysed by 2-oxoisovalerate dehydrogenase E1 component subunit alpha: bkdAA; 2-oxoisovalerate dehydrogenase E1 component subunit beta: bkdAB.
* (S)-2-Methylbutanoyl-CoA <=> [Dihydrolipoyllysine-residue (2-methylpropanoyl)transferase] S-(2-methylbutanoyl)dihydrolipoyllysine. (S)-2-Methylbutanoyl-CoA + Enzyme N6-(dihydrolipoyl)lysine <=> CoA + [Dihydrolipoyllysine-residue (2-methylpropanoyl)transferase] S-(2-methylbutanoyl)dihydrolipoyllysine (R03174, EC 2.3.1.168). Catalysed by 2-oxoisovalerate dehydrogenase E2 component (dihydrolipoyl transacylase): bkdB.
* alpha-D-Glucose <=> D-Fructose (R00878, EC 5.3.1.5). Catalysed by xylose isomerase: xylA (BSU17600).
* D-Fructose <=> D-Fructose 6-phosphate. ATP + D-Fructose <=> ADP + D-Fructose 6-phosphate (R00760, EC 2.7.1.4). Catalysed by fructokinase: gmuE (BSU05860), ydjE (BSU06170).
* D-Fructose 1-phosphate <=> Glycerone phosphate. D-Fructose 1-phosphate <=> Glycerone phosphate + D-Glyceraldehyde (R02568, EC 4.1.2.13). Catalysed by fructose-bisphosphate aldolase, class II: fbaA.
* D-Fructose 1-phosphate <=> D-Fructose 1,6-bisphosphate. ATP + D-Fructose 1-phosphate <=> ADP + D-Fructose 1,6-bisphosphate (R13203, EC 2.7.1.56). Catalysed by 1-phosphofructokinase: fruK (BSU14390).
* D-Mannose <=> D-Mannose 6-phosphate. Protein N(pi)-phospho-L-histidine + D-Mannose <=> Protein histidine + D-Mannose 6-phosphate (R02630, EC 2.7.1.191). Catalysed by mannose PTS system EIIBCA component: manP (BSU12010).
* D-Fructose <=> D-Fructose 1-phosphate. Protein N(pi)-phospho-L-histidine + D-Fructose <=> Protein histidine + D-Fructose 1-phosphate (R03232, EC 2.7.1.202). Catalysed by fructose PTS system EIIBC or EIIC component: fruA (BSU14400).
* alpha-D-Glucose <=> beta-D-Glucose (R01602, EC 5.1.3.3). Catalysed by aldose 1-epimerase: yoxA.
* beta-D-Glucose <=> beta-D-Glucose 6-phosphate. ATP + beta-D-Glucose <=> ADP + beta-D-Glucose 6-phosphate (R01600, EC 2.7.1.2). Catalysed by glucokinase: glcK.
* alpha-D-Glucose <=> Dextrin. Dextrin + H2O <=> D-Glucose + Dextrin (R01791, EC 3.2.1.10). Catalysed by oligo-1,6-glucosidase: ycdG (BSU02840), malL (BSU34560).
* alpha-D-Glucose 6-phosphate <=> alpha-D-Glucose. Protein N(pi)-phospho-L-histidine + D-Glucose <=> Protein histidine + alpha-D-Glucose 6-phosphate (R02738, EC 2.7.1.199). Catalysed by sugar PTS system EIIA component: ypqE (BSU22230), yyzE (BSU40120); glucose PTS system EIICBA or EIICB component: ptsG (BSU13890).
* CTP <=> CMP. CTP + H2O <=> CMP + Diphosphate (R00515, EC 3.6.1.-). Catalysed by nucleoside triphosphate pyrophosphatase: maf (BSU28050).
* CMP <=> Cytidine. CMP + H2O <=> Cytidine + Orthophosphate (R00511, EC 3.1.3.5). Catalysed by 2',3'-cyclic-nucleotide 2'-phosphodiesterase / 3'-nucleotidase / 5'-nucleotidase: yfkN.
* Cytidine <=> Uridine. Cytidine + H2O <=> Uridine + Ammonia (R01878, EC 3.5.4.5). Catalysed by cytidine deaminase: cdd (BSU25300).
* Cytidine <=> Cytosine. Cytidine + Orthophosphate <=> Cytosine + alpha-D-Ribose 1-phosphate (R02296, EC 2.4.2.2). Catalysed by pyrimidine-nucleoside phosphorylase: pdp.
* CMP <=> Cytidine. ATP + Cytidine <=> ADP + CMP (R00513, EC 2.7.1.48). Catalysed by uridine kinase: udk (BSU27330).
* CMP <=> Cytidine. UTP + Cytidine <=> UDP + CMP (R00516). Catalysed by uridine kinase: udk.
* CMP <=> Cytidine. GTP + Cytidine <=> GDP + CMP (R00517, EC 2.7.1.48). Catalysed by uridine kinase: udk.
* CMP <=> Cytidine. dATP + Cytidine <=> dADP + CMP (R01548). Catalysed by uridine kinase: udk.
* CMP <=> Cytidine. dGTP + Cytidine <=> dGDP + CMP (R02091). Catalysed by uridine kinase: udk.
* CMP <=> Cytidine. dCTP + Cytidine <=> dCDP + CMP (R02371). Catalysed by uridine kinase: udk.
* CMP <=> Cytidine. dUTP + Cytidine <=> dUDP + CMP (R02372). Catalysed by uridine kinase: udk.
* CDP <=> CMP. ATP + CMP <=> ADP + CDP (R00512, EC 2.7.4.25). Catalysed by CMP/dCMP kinase: cmk (BSU22890).
* dUDP <=> dUMP. ATP + dUMP <=> ADP + dUDP (R02098, EC 2.7.4.9). Catalysed by dTMP kinase: tmk.
* dUMP <=> dCMP. dCMP + H2O <=> dUMP + Ammonia (R01663, EC 3.5.4.12). Catalysed by dCMP deaminase: comEB (BSU25580).
* L-Lysine <=> (3S)-3,6-Diaminohexanoate (R00461, EC 5.4.3.2). Catalysed by lysine 2,3-aminomutase: kamA (BSU19690).
* D-Lysine <=> 6-Amino-2-oxohexanoate. D-Lysine + 2-Oxo acid <=> 6-Amino-2-oxohexanoate + D-Amino acid (R02851, EC 2.6.1.21). Catalysed by D-alanine transaminase: dat.
* L-Serine <=> D-Serine (R00589, EC 5.1.1.10). Catalysed by amino-acid racemase: racX.
* D-Serine <=> Pyruvate. D-Serine <=> Pyruvate + Ammonia (R00221, EC 4.3.1.18). Catalysed by D-serine dehydratase: dsdA (BSU23770).
* L-Serine <=> Dehydroalanine. L-Serine <=> Dehydroalanine + H2O (R00590, EC 4.3.1.17). Catalysed by L-serine dehydratase: sdaAB, sdaAA.
* L-Serine <=> 5,10-Methylenetetrahydromethanopterin. L-Serine + 5,6,7,8-Tetrahydromethanopterin <=> 5,10-Methylenetetrahydromethanopterin + Glycine + H2O (R09099, EC 2.1.2.1). Catalysed by glycine hydroxymethyltransferase: glyA.
* Chitosan <=> D-Glucosaminide. Chitosan + H2O <=> D-Glucosaminide + Chitosan (R02833, EC 3.2.1.132). Catalysed by chitosanase: csn (BSU26890).
* Chitobiose <=> N-Acetyl-D-glucosamine. Chitobiose + H2O <=> 2 N-Acetyl-D-glucosamine (R00022, EC 3.2.1.52). Catalysed by beta-N-acetylhexosaminidase: ybbD (BSU01660).
* Uroporphyrinogen I <=> Coproporphyrinogen I. Uroporphyrinogen I <=> Coproporphyrinogen I + 4 CO2 (R04972, EC 4.1.1.37). Catalysed by uroporphyrinogen decarboxylase: hemE.
* Heme <=> Heme O. Heme + H2O + trans,trans-Farnesyl diphosphate <=> Heme O + Diphosphate (R07411, EC 2.5.1.141). Catalysed by heme o synthase: ctaO (BSU12080), ctaB (BSU14880).
* Heme O <=> Heme A. Heme O + H2O + 2 Acceptor <=> Heme A + 2 Reduced acceptor (R07412, EC 1.17.99.9). Catalysed by heme a synthase: ctaA (BSU14870).
* Hydroxyproline <=> L-1-Pyrroline-3-hydroxy-5-carboxylate. Hydroxyproline + NAD+ <=> L-1-Pyrroline-3-hydroxy-5-carboxylate + NADH + H+ (R03291, EC 1.5.1.2). Catalysed by pyrroline-5-carboxylate reductase: proG, proH, proI.
* Hydroxyproline <=> L-1-Pyrroline-3-hydroxy-5-carboxylate. Hydroxyproline + NADP+ <=> L-1-Pyrroline-3-hydroxy-5-carboxylate + NADPH + H+ (R03293, EC 1.5.1.2). Catalysed by pyrroline-5-carboxylate reductase: proG, proH, proI.
* alpha-D-Ribose 1-phosphate <=> D-Ribose 5-phosphate (R01057, EC 5.4.2.2, 5.4.2.7). Catalysed by phosphoglucomutase: pgcA; phosphopentomutase: drm (BSU23500).
* UMP <=> UTP. UTP + H2O <=> UMP + Diphosphate (R00662, EC 3.6.1.-). Catalysed by nucleoside triphosphate pyrophosphatase: maf.
* UMP <=> Uridine. UMP + H2O <=> Uridine + Orthophosphate (R00963, EC 3.1.3.5). Catalysed by 2',3'-cyclic-nucleotide 2'-phosphodiesterase / 3'-nucleotidase / 5'-nucleotidase: yfkN.
* UMP <=> Uracil. UMP + Diphosphate <=> Uracil + 5-Phospho-alpha-D-ribose 1-diphosphate (R00966, EC 2.4.2.9). Catalysed by uracil phosphoribosyltransferase: upp (BSU36890); pyrimidine operon attenuation protein / uracil phosphoribosyltransferase: pyrR (BSU15470).
* UMP <=> Uridine. UTP + Uridine <=> UDP + UMP (R00967). Catalysed by uridine kinase: udk.
* UMP <=> Uridine. GTP + Uridine <=> GDP + UMP (R00968, EC 2.7.1.48). Catalysed by uridine kinase: udk.
* UMP <=> Uridine. ITP + Uridine <=> IDP + UMP (R00970). Catalysed by uridine kinase: udk.
* UMP <=> Uridine. dGTP + Uridine <=> dGDP + UMP (R01880). Catalysed by uridine kinase: udk.
* UMP <=> Uridine. dTTP + Uridine <=> dTDP + UMP (R02097). Catalysed by uridine kinase: udk.
* UMP <=> Uridine. dCTP + Uridine <=> dCDP + UMP (R02327). Catalysed by uridine kinase: udk.
* UMP <=> Uridine. dUTP + Uridine <=> dUDP + UMP (R02332). Catalysed by uridine kinase: udk.
* Thiamin diphosphate <=> Thiamin monophosphate. Thiamin diphosphate + H2O <=> Thiamin monophosphate + Orthophosphate (R00615, EC 3.6.1.-). Catalysed by ribosome biogenesis GTPase / thiamine phosphate phosphatase: yloQ.
* Thiamin diphosphate <=> Thiamin triphosphate. Thiamin diphosphate + ADP <=> Thiamin triphosphate + AMP (R11319, EC 2.7.4.3). Catalysed by adenylate kinase: adk.
* Inositol 1-phosphate <=> myo-Inositol. Inositol 1-phosphate + H2O <=> myo-Inositol + Orthophosphate (R01185, EC 3.1.3.25). Catalysed by myo-inositol-1(or 4)-monophosphatase: suhB.
* myo-Inositol <=> 2,4,6/3,5-Pentahydroxycyclohexanone. myo-Inositol + NAD+ <=> 2,4,6/3,5-Pentahydroxycyclohexanone + NADH + H+ (R01183, EC 1.1.1.18). Catalysed by myo-inositol 2-dehydrogenase / D-chiro-inositol 1-dehydrogenase: yrbE (BSU27770), iolG (BSU39700).
* 2,4,6/3,5-Pentahydroxycyclohexanone <=> 3D-3,5/4-Trihydroxycyclohexane-1,2-dione. 2,4,6/3,5-Pentahydroxycyclohexanone <=> 3D-3,5/4-Trihydroxycyclohexane-1,2-dione + H2O (R02782, EC 4.2.1.44). Catalysed by inosose dehydratase: iolE (BSU39720).
* 3D-3,5/4-Trihydroxycyclohexane-1,2-dione <=> 5-Deoxy-D-glucuronate. 3D-3,5/4-Trihydroxycyclohexane-1,2-dione + H2O <=> 5-Deoxy-D-glucuronate (R08603, EC 3.7.1.22). Catalysed by 3D-(3,5/4)-trihydroxycyclohexane-1,2-dione acylhydrolase (decyclizing): iolD (BSU39730).
